A KEGG organism pathway
Organism: Pseudomonas aeruginosa LES431 (Prokaryotes > Bacteria > other Gammaproteobacteria > Pseudomonas) (part 6 of 10)
Derived from the reference map by orthology, which does not show that the pathway is active here.

## Reaction sequence 87 (genes listed for only part of it)
Step 5: 2-Phospho-4-(cytidine 5'-diphospho)-2-C-methyl-D-erythritol <=> 2-C-Methyl-D-erythritol 2,4-cyclodiphosphate. 2-Phospho-4-(cytidine 5'-diphospho)-2-C-methyl-D-erythritol <=> 2-C-Methyl-D-erythritol 2,4-cyclodiphosphate + CMP (R05637, EC 4.6.1.12). Catalysed by 2-C-methyl-D-erythritol 2,4-cyclodiphosphate synthase: ispF (T223_06990).
Step 6: 2-C-Methyl-D-erythritol 2,4-cyclodiphosphate <=> 1-Hydroxy-2-methyl-2-butenyl 4-diphosphate. 2-C-Methyl-D-erythritol 2,4-cyclodiphosphate + 2 Reduced ferredoxin <=> 1-Hydroxy-2-methyl-2-butenyl 4-diphosphate + H2O + 2 Oxidized ferredoxin (R08689, EC 1.17.7.1). Catalysed by (E)-4-hydroxy-3-methylbut-2-enyl-diphosphate synthase: T223_05760. Alternatively: 1-Hydroxy-2-methyl-2-butenyl 4-diphosphate + H2O + Oxidized flavodoxin <=> 2-C-Methyl-D-erythritol 2,4-cyclodiphosphate + Reduced flavodoxin (R10859, EC 1.17.7.3). Catalysed by (E)-4-hydroxy-3-methylbut-2-enyl-diphosphate synthase: T223_05760.
Step 7: 1-Hydroxy-2-methyl-2-butenyl 4-diphosphate <=> Isopentenyl diphosphate. 1-Hydroxy-2-methyl-2-butenyl 4-diphosphate + 2 Reduced ferredoxin + 2 H+ <=> Isopentenyl diphosphate + 2 Oxidized ferredoxin + H2O (R05884, EC 1.17.7.4). Catalysed by 4-hydroxy-3-methylbut-2-en-1-yl diphosphate reductase: T223_25230.
Step 8: Isopentenyl diphosphate <=> Dimethylallyl diphosphate. Reaction R01123. No gene is listed for this step.

## Reaction sequence 88 (genes listed for only part of it)
Step 1: L-Lysine <=> 5-Aminopentanamide. Reaction R00449. No gene is listed for this step.
Step 2: 5-Aminopentanamide <=> 5-Aminopentanoate. Reaction R02273. No gene is listed for this step.
Step 3: 5-Aminopentanoate <=> 5-Oxopentanoate. 5-Aminopentanoate + 2-Oxoglutarate <=> 5-Oxopentanoate + L-Glutamate (R02274, EC 2.6.1.48). Catalysed by 5-aminovalerate/4-aminobutyrate aminotransferase: T223_01320.
Step 4: 5-Oxopentanoate <=> Glutarate. 5-Oxopentanoate + NAD+ + H2O <=> Glutarate + NADH + H+ (R02401, EC 1.2.1.20). Catalysed by succinate-semialdehyde dehydrogenase / glutarate-semialdehyde dehydrogenase: gabD (T223_01315).
Step 5: Glutarate + 2-Oxoglutarate <=> (S)-2-Hydroxyglutarate + Succinate. Reaction R12216. No gene is listed for this step.
Step 6: (S)-2-Hydroxyglutarate <=> 2-Oxoglutarate. Reaction R12217. No gene is listed for this step.
Step 7: From the product of step 4: Glutarate <=> Glutaryl-CoA. Glutarate + Succinyl-CoA <=> Glutaryl-CoA + Succinate (R13035, EC 2.8.3.-). Catalysed by glutaryl-CoA transferase: T223_02245.
Step 8: Glutaryl-CoA <=> Crotonoyl-CoA. Glutaryl-CoA + Electron-transferring flavoprotein <=> Crotonoyl-CoA + Reduced electron-transferring flavoprotein + CO2 (R02488, EC 1.3.8.6). Catalysed by glutaryl-CoA dehydrogenase: T223_02250.
Step 9: Crotonoyl-CoA <=> (S)-3-Hydroxybutanoyl-CoA. Reaction R03026 (T223_07170, T223_18930, T223_18370, fadB), as in step 26 of reaction sequence 2.
Step 10: (S)-3-Hydroxybutanoyl-CoA <=> Acetoacetyl-CoA. Reaction R01975 (T223_18370, fadB), as in step 27 of reaction sequence 2.
Step 11: Acetoacetyl-CoA <=> Acetyl-CoA. Reaction R00238 (T223_05155, T223_14070, T223_16965, T223_18375, T223_26465, T223_08030, fadA, T223_10715), as in step 28 of reaction sequence 2.

## Reaction sequence 89 (genes listed for only part of it)
Step 1: Sulfur-carrier protein <=> Adenylyl-[sulfur-carrier protein]. Reaction R07459. No gene is listed for this step.
Step 2: Adenylyl-[sulfur-carrier protein] <=> Thiocarboxy-[sulfur-carrier protein]. [Enzyme]-S-sulfanylcysteine + Adenylyl-[sulfur-carrier protein] + Reduced acceptor <=> AMP + Thiocarboxy-[sulfur-carrier protein] + [Enzyme]-cysteine + Acceptor (R07461, EC 2.8.1.4). Catalysed by tRNA uracil 4-sulfurtransferase: T223_28160.
Step 3: New starting compound: Glycine <=> Iminoglycine. Glycine + Oxygen <=> Iminoglycine + Hydrogen peroxide (R07463, EC 1.4.3.19). Catalysed by glycine oxidase: T223_25185.
Step 4: 1-Deoxy-D-xylulose 5-phosphate + Iminoglycine + Thiocarboxy-[sulfur-carrier protein] <=> 2-[(2R,5Z)-2-Carboxy-4-methylthiazol-5(2H)-ylidene]ethyl phosphate. 1-Deoxy-D-xylulose 5-phosphate + Iminoglycine + Thiocarboxy-[sulfur-carrier protein] <=> 2-[(2R,5Z)-2-Carboxy-4-methylthiazol-5(2H)-ylidene]ethyl phosphate + Sulfur-carrier protein + 2 H2O (R10247, EC 2.8.1.10). Catalysed by thiazole synthase: T223_01925.
Step 5: 2-[(2R,5Z)-2-Carboxy-4-methylthiazol-5(2H)-ylidene]ethyl phosphate <=> 2-(2-Carboxy-4-methylthiazol-5-yl)ethyl phosphate. Reaction R09977. No gene is listed for this step.
Step 6: New starting compound: Aminoimidazole ribotide <=> 4-Amino-2-methyl-5-(phosphooxymethyl)pyrimidine. Aminoimidazole ribotide + S-Adenosyl-L-methionine <=> 4-Amino-2-methyl-5-(phosphooxymethyl)pyrimidine + 5'-Deoxyadenosine + L-Methionine + Formate + CO (R03472, EC 4.1.99.17). Catalysed by phosphomethylpyrimidine synthase: T223_27435.
Step 7: 4-Amino-2-methyl-5-(phosphooxymethyl)pyrimidine <=> 4-Amino-5-hydroxymethyl-2-methylpyrimidine diphosphate. ATP + 4-Amino-2-methyl-5-(phosphooxymethyl)pyrimidine <=> ADP + 4-Amino-5-hydroxymethyl-2-methylpyrimidine diphosphate (R04509, EC 2.7.4.7). Catalysed by hydroxymethylpyrimidine/phosphomethylpyrimidine kinase: T223_04900.
Step 8: 4-Amino-5-hydroxymethyl-2-methylpyrimidine diphosphate + 2-(2-Carboxy-4-methylthiazol-5-yl)ethyl phosphate <=> Thiamin monophosphate. 4-Amino-5-hydroxymethyl-2-methylpyrimidine diphosphate + 2-(2-Carboxy-4-methylthiazol-5-yl)ethyl phosphate <=> Thiamin monophosphate + Diphosphate + CO2 (R10712, EC 2.5.1.3). Catalysed by thiamine-phosphate pyrophosphorylase: T223_04895.
Step 9: Thiamin monophosphate <=> Thiamin diphosphate. ATP + Thiamin monophosphate <=> ADP + Thiamin diphosphate (R00617, EC 2.7.4.16). Catalysed by thiamine-monophosphate kinase: T223_04525.

## Reaction sequence 90
Step 1: L-Glutamine <=> Carbamoyl phosphate. 2 ATP + L-Glutamine + HCO3- + H2O <=> 2 ADP + Orthophosphate + L-Glutamate + Carbamoyl phosphate (R00575, EC 6.3.5.5). Catalysed by carbamoyl-phosphate synthase large subunit: carB (T223_26315); carbamoyl-phosphate synthase small subunit: T223_26325.
Step 2: Carbamoyl phosphate <=> N-Carbamoyl-L-aspartate. Carbamoyl phosphate + L-Aspartate <=> Orthophosphate + N-Carbamoyl-L-aspartate (R01397, EC 2.1.3.2). Catalysed by aspartate carbamoyltransferase catalytic subunit: pyrB (T223_02035).
Step 3: N-Carbamoyl-L-aspartate <=> (S)-Dihydroorotate. (S)-Dihydroorotate + H2O <=> N-Carbamoyl-L-aspartate (R01993, EC 3.5.2.3). Catalysed by dihydroorotase: T223_02030, T223_07500, T223_30365.
Step 4: (S)-Dihydroorotate <=> Orotate. (S)-Dihydroorotate + Quinone <=> Orotate + Hydroquinone (R01868, EC 1.3.5.2). Catalysed by dihydroorotate dehydrogenase: T223_10150.
Step 5: Orotate + 5-Phospho-alpha-D-ribose 1-diphosphate <=> Orotidine 5'-phosphate. Orotidine 5'-phosphate + Diphosphate <=> Orotate + 5-Phospho-alpha-D-ribose 1-diphosphate (R01870, EC 2.4.2.10). Catalysed by orotate phosphoribosyltransferase: pyrE (T223_29270).
Step 6: Orotidine 5'-phosphate <=> UMP. Orotidine 5'-phosphate <=> UMP + CO2 (R00965, EC 4.1.1.23). Catalysed by orotidine-5'-phosphate decarboxylase: T223_11040.

## Reaction sequence 91 (genes listed for only part of it)
Step 1: L-Tryptophan <=> L-Formylkynurenine. L-Tryptophan + Oxygen <=> L-Formylkynurenine (R00678, EC 1.13.11.11). Catalysed by tryptophan 2,3-dioxygenase: T223_13935.
Step 2: L-Formylkynurenine <=> L-Kynurenine. L-Formylkynurenine + H2O <=> Formate + L-Kynurenine (R01959, EC 3.5.1.9). Catalysed by arylformamidase: T223_16555.
Step 3: L-Kynurenine <=> 3-Hydroxy-L-kynurenine. Reaction R01960. No gene is listed for this step.
Step 4: 3-Hydroxy-L-kynurenine <=> 3-Hydroxyanthranilate. 3-Hydroxy-L-kynurenine + H2O <=> 3-Hydroxyanthranilate + L-Alanine (R02668, EC 3.7.1.3). Catalysed by kynureninase: T223_16560.
Step 5: 3-Hydroxyanthranilate <=> 2-Amino-3-carboxymuconate semialdehyde. Reaction R02665. No gene is listed for this step.
Step 6: 2-Amino-3-carboxymuconate semialdehyde <=> Quinolinate. Quinolinate + H2O <=> 2-Amino-3-carboxymuconate semialdehyde (R04293). Non-enzymatic.
Step 7: Quinolinate <=> Nicotinate D-ribonucleotide. Reaction R03348 (T223_25035), as in step 3 of reaction sequence 41.
Step 8: Nicotinate D-ribonucleotide <=> Deamino-NAD+. Reaction R03005 (T223_04750), as in step 4 of reaction sequence 41.
Step 9: Deamino-NAD+ <=> NAD+. Reaction R00189 (T223_27160), as in step 5 of reaction sequence 41.

## Reaction sequence 92 (genes listed for only part of it)
Step 1: Glycine <=> L-Serine. Reaction R00945 (glyA), as in step 4 of reaction sequence 26.
Step 2: L-Serine <=> Hydroxypyruvate. Reaction R00588. No gene is listed for this step.
Step 3: Hydroxypyruvate <=> D-Glycerate. D-Glycerate + NAD+ <=> Hydroxypyruvate + NADH + H+ (R01388, EC 1.1.1.29, 1.1.1.81). Catalysed by glycerate dehydrogenase: T223_25595; glyoxylate/hydroxypyruvate/2-ketogluconate reductase: T223_05300.
Step 4: D-Glycerate <=> 2-Phospho-D-glycerate. D-Glycerate + ATP <=> 2-Phospho-D-glycerate + ADP (R08572, EC 2.7.1.165). Catalysed by glycerate 2-kinase: T223_21815; glycerate 2-kinase: T223_20000.
Step 5: 2-Phospho-D-glycerate <=> Phosphoenolpyruvate. Reaction R00658 (eno), as in step 2 of reaction sequence 18.
Step 6: Phosphoenolpyruvate <=> Oxaloacetate. Reaction R00345 (T223_06385), as in step 3 of reaction sequence 85.
Step 7: Oxaloacetate <=> (S)-Malate. Reaction R00342. No gene is listed for this step.
Step 8: (S)-Malate <=> L-Malyl-CoA. Reaction R01256. No gene is listed for this step.
Step 9: L-Malyl-CoA <=> Glyoxylate. Reaction R00473. No gene is listed for this step.
Step 10: Glyoxylate <=> Glycine. Reaction R00588. No gene is listed for this step.

## Reaction sequence 93 (genes listed for only part of it)
Step 1: Acetyl-CoA + Oxaloacetate <=> Citrate. Reaction R00351 (gltA, T223_23195), as in step 1 of reaction sequence 3.
Step 2: Citrate <=> cis-Aconitate. Reaction R01325 (T223_19270, T223_18115), as in step 2 of reaction sequence 3.
Step 3: cis-Aconitate <=> Isocitrate. Reaction R01900 (T223_19270, T223_18115), as in step 2 of reaction sequence 3.
Step 4: Isocitrate <=> Glyoxylate. Isocitrate <=> Succinate + Glyoxylate (R00479, EC 4.1.3.1). Catalysed by isocitrate/methylisocitrate lyase: T223_12585.
Step 5: Acetyl-CoA + Glyoxylate <=> (S)-Malate. (S)-Malate + CoA <=> Acetyl-CoA + H2O + Glyoxylate (R00472, EC 2.3.3.9). Catalysed by malate synthase: T223_02435.
Step 6: (S)-Malate <=> Oxaloacetate. Reaction R00342. No gene is listed for this step.

## Reaction sequence 94 (genes listed for only part of it)
Step 1: Xanthine <=> Urate. Reaction R02103 (T223_17320, T223_17325, T223_19465, T223_19470, T223_17330), as in step 7 of reaction sequence 36.
Step 2: Urate <=> 5-Hydroxyisourate. Reaction R02106 or R09514. No gene is listed for this step.
Step 3: 5-Hydroxyisourate <=> 5-Hydroxy-2-oxo-4-ureido-2,5-dihydro-1H-imidazole-5-carboxylate. 5-Hydroxyisourate + H2O <=> 5-Hydroxy-2-oxo-4-ureido-2,5-dihydro-1H-imidazole-5-carboxylate (R06601, EC 3.5.2.17). Catalysed by 5-hydroxyisourate hydrolase: T223_19905.
Step 4: 5-Hydroxy-2-oxo-4-ureido-2,5-dihydro-1H-imidazole-5-carboxylate <=> (S)-Allantoin. 5-Hydroxy-2-oxo-4-ureido-2,5-dihydro-1H-imidazole-5-carboxylate <=> (S)-Allantoin + CO2 (R06604, EC 4.1.1.97). Catalysed by 2-oxo-4-hydroxy-4-carboxy-5-ureidoimidazoline decarboxylase: T223_19915.
Step 5: (S)-Allantoin <=> Allantoate. (S)-Allantoin + H2O <=> Allantoate (R02425, EC 3.5.2.5). Catalysed by allantoinase: T223_19910.
Step 6: Allantoate <=> Urea. Allantoate + H2O <=> (S)-Ureidoglycolate + Urea (R02422, EC 3.5.3.4). Catalysed by allantoicase: T223_19920.

## Reaction sequence 95 (genes listed for only part of it)
Step 1: D-Glucose 1-phosphate <=> ADP-glucose. Reaction R00948. No gene is listed for this step.
Step 2: ADP-glucose <=> Amylose. ADP-glucose + Amylose <=> ADP + Amylose (R02421, EC 2.4.1.21). Catalysed by starch synthase: T223_16150.
Step 3: Amylose <=> Starch (R02110, EC 2.4.1.18). Catalysed by 1,4-alpha-glucan branching enzyme: T223_16210.
Step 4: Starch <=> Maltodextrin. Starch + n H2O <=> (n+1) Maltodextrin (R11261, EC 3.2.1.68). Catalysed by isoamylase: T223_16175.
Step 5: Maltodextrin <=> 1-alpha-D-[(1->4)-alpha-D-Glucosyl](n-1)-alpha-D-glucopyranoside (R01824, EC 5.4.99.15). Catalysed by (1->4)-alpha-D-glucan 1-alpha-D-glucosylmutase: T223_16165.
Step 6: 1-alpha-D-[(1->4)-alpha-D-Glucosyl](n-1)-alpha-D-glucopyranoside <=> alpha,alpha-Trehalose. 1-alpha-D-[(1->4)-alpha-D-Glucosyl](n-1)-alpha-D-glucopyranoside + H2O <=> alpha,alpha-Trehalose + Maltodextrin (R11256, EC 3.2.1.141). Catalysed by maltooligosyltrehalose trehalohydrolase: T223_16155.

## Reaction sequence 96
Step 1: Dimethylallyl diphosphate + Isopentenyl diphosphate <=> Geranyl diphosphate. Dimethylallyl diphosphate + Isopentenyl diphosphate <=> Diphosphate + Geranyl diphosphate (R01658, EC 2.5.1.1). Catalysed by geranylgeranyl diphosphate synthase, type II: T223_04565.
Step 2: Geranyl diphosphate + Isopentenyl diphosphate <=> trans,trans-Farnesyl diphosphate. Geranyl diphosphate + Isopentenyl diphosphate <=> Diphosphate + trans,trans-Farnesyl diphosphate (R02003, EC 2.5.1.10). Catalysed by geranylgeranyl diphosphate synthase, type II: T223_04565.
Step 3: trans,trans-Farnesyl diphosphate + Isopentenyl diphosphate <=> Geranylgeranyl diphosphate. trans,trans-Farnesyl diphosphate + Isopentenyl diphosphate <=> Diphosphate + Geranylgeranyl diphosphate (R02061, EC 2.5.1.29). Catalysed by geranylgeranyl diphosphate synthase, type II: T223_04565.

## Reaction sequence 97 (genes listed for only part of it)
Step 1: Putrescine <=> gamma-L-Glutamylputrescine. Reaction R07414. No gene is listed for this step.
Step 2: gamma-L-Glutamylputrescine <=> gamma-Glutamyl-gamma-aminobutyraldehyde. gamma-L-Glutamylputrescine + H2O + Oxygen <=> gamma-Glutamyl-gamma-aminobutyraldehyde + Ammonia + Hydrogen peroxide (R07415, EC 1.4.3.-). Catalysed by gamma-glutamylputrescine oxidase: T223_11625, T223_15265, T223_19255, T223_29160.
Step 3: gamma-Glutamyl-gamma-aminobutyraldehyde <=> 4-(L-gamma-Glutamylamino)butanoate. gamma-Glutamyl-gamma-aminobutyraldehyde + NAD+ + H2O <=> 4-(L-gamma-Glutamylamino)butanoate + NADH + H+ (R07417, EC 1.2.1.99). Catalysed by 4-(gamma-glutamylamino)butanal dehydrogenase: T223_01085, T223_03810. Alternatively: gamma-Glutamyl-gamma-aminobutyraldehyde + NADP+ + H2O <=> 4-(L-gamma-Glutamylamino)butanoate + NADPH + H+ (R07418, EC 1.2.1.99). Catalysed by 4-(gamma-glutamylamino)butanal dehydrogenase: T223_01085, T223_03810.
Step 4: 4-(L-gamma-Glutamylamino)butanoate <=> 4-Aminobutanoate. Reaction R07419. No gene is listed for this step.

## Reaction sequence 98 (genes listed for only part of it)
Step 1: Tetrahydrofolate <=> 5,10-Methylenetetrahydrofolate. Reaction R00945 (glyA), as in step 4 of reaction sequence 26.
Step 2: 5,10-Methylenetetrahydrofolate <=> 5,10-Methenyltetrahydrofolate. 5,10-Methylenetetrahydrofolate + NADP+ <=> 5,10-Methenyltetrahydrofolate + NADPH (R01220, EC 1.5.1.5). Catalysed by methylenetetrahydrofolate dehydrogenase (NADP+) / methenyltetrahydrofolate cyclohydrolase: T223_18070.
Step 3: 5,10-Methenyltetrahydrofolate <=> 10-Formyltetrahydrofolate. 5,10-Methenyltetrahydrofolate + H2O <=> 10-Formyltetrahydrofolate + H+ (R01655, EC 3.5.4.9). Catalysed by methylenetetrahydrofolate dehydrogenase (NADP+) / methenyltetrahydrofolate cyclohydrolase: T223_18070.
Step 4: 10-Formyltetrahydrofolate <=> Tetrahydrofolate. Reaction R00943. No gene is listed for this step.

## Reaction sequence 99 (genes listed for only part of it)
Step 1: Pyruvate <=> (R)-2-Methylmalate. Reaction R07399. No gene is listed for this step.
Step 2: (R)-2-Methylmalate <=> 2-Methylmaleate. (R)-2-Methylmalate <=> 2-Methylmaleate + H2O (R03896, EC 4.2.1.35). Catalysed by 3-isopropylmalate/(R)-2-methylmalate dehydratase large subunit: T223_09775; 3-isopropylmalate/(R)-2-methylmalate dehydratase small subunit: T223_09780.
Step 3: 2-Methylmaleate <=> D-erythro-3-Methylmalate. 2-Methylmaleate + H2O <=> D-erythro-3-Methylmalate (R03898, EC 4.2.1.35). Catalysed by 3-isopropylmalate/(R)-2-methylmalate dehydratase large subunit: T223_09775; 3-isopropylmalate/(R)-2-methylmalate dehydratase small subunit: T223_09780.
Step 4: D-erythro-3-Methylmalate <=> 2-Oxobutanoate. 2-Oxobutanoate + CO2 + NADH + H+ <=> D-erythro-3-Methylmalate + NAD+ (R00994, EC 1.1.1.85). Catalysed by 3-isopropylmalate dehydrogenase: T223_09790.

## Reaction sequence 100 (genes listed for only part of it)
Step 1: 5-(2-Hydroxyethyl)-4-methylthiazole <=> 4-Methyl-5-(2-phosphooxyethyl)thiazole. Reaction R04448. No gene is listed for this step.
Step 2: New starting compound: 4-Amino-5-hydroxymethyl-2-methylpyrimidine <=> 4-Amino-2-methyl-5-(phosphooxymethyl)pyrimidine. ATP + 4-Amino-5-hydroxymethyl-2-methylpyrimidine <=> ADP + 4-Amino-2-methyl-5-(phosphooxymethyl)pyrimidine (R03471, EC 2.7.1.49). Catalysed by hydroxymethylpyrimidine/phosphomethylpyrimidine kinase: T223_04900.
Step 3: 4-Amino-2-methyl-5-(phosphooxymethyl)pyrimidine <=> 4-Amino-5-hydroxymethyl-2-methylpyrimidine diphosphate. Reaction R04509 (T223_04900), as in step 7 of reaction sequence 89.
Step 4: 4-Amino-5-hydroxymethyl-2-methylpyrimidine diphosphate + 4-Methyl-5-(2-phosphooxyethyl)thiazole <=> Thiamin monophosphate. 4-Amino-5-hydroxymethyl-2-methylpyrimidine diphosphate + 4-Methyl-5-(2-phosphooxyethyl)thiazole <=> Diphosphate + Thiamin monophosphate (R03223, EC 2.5.1.3). Catalysed by thiamine-phosphate pyrophosphorylase: T223_04895.

## Reaction sequence 101 (genes listed for only part of it)
Step 1: Triacylglycerol <=> 1,2-Diacyl-sn-glycerol. Triacylglycerol + H2O <=> 1,2-Diacyl-sn-glycerol + Fatty acid (R02250, EC 3.1.1.3). Catalysed by triacylglycerol lipase: T223_11110, T223_26615.
Step 2: 1,2-Diacyl-sn-glycerol <=> 1-Acylglycerol. 1,2-Diacyl-sn-glycerol + H2O <=> 1-Acylglycerol + Fatty acid (R02687, EC 3.1.1.3). Catalysed by triacylglycerol lipase: T223_11110, T223_26615.
Step 3: 1-Acylglycerol <=> Glycerol. Reaction R01351. No gene is listed for this step.

## Reaction sequence 102
Step 1: Starch <=> D-Glucose 1-phosphate. Starch + Orthophosphate <=> Amylose + D-Glucose 1-phosphate (R02111, EC 2.4.1.1). Catalysed by glycogen phosphorylase: T223_16255; 4-alpha-glucanotransferase: T223_16160.
Step 2: D-Glucose 1-phosphate <=> D-Glucose 6-phosphate (R08639, EC 5.4.2.2). Catalysed by phosphomannomutase / phosphoglucomutase: T223_29225.

## Reaction sequence 103 (genes listed for only part of it)
Step 1: L-Histidine <=> D-Histidine. Reaction R12313. No gene is listed for this step.
Step 2: D-Histidine <=> (2S)-2-Amino-4-{[(1R)-1-carboxy-2-(1H-imidazol-4-yl)ethyl]amino}butanoate. S-Adenosyl-L-methionine + D-Histidine <=> (2S)-2-Amino-4-{[(1R)-1-carboxy-2-(1H-imidazol-4-yl)ethyl]amino}butanoate + 5'-Methylthioadenosine (R12341, EC 2.5.1.152). Catalysed by histidine 2-aminobutanoyltransferase: T223_26735.
Step 3: (2S)-2-Amino-4-{[(1R)-1-carboxy-2-(1H-imidazol-4-yl)ethyl]amino}butanoate <=> Staphylopine. Staphylopine + NADP+ + H2O <=> (2S)-2-Amino-4-{[(1R)-1-carboxy-2-(1H-imidazol-4-yl)ethyl]amino}butanoate + Pyruvate + NADPH + H+ (R12237, EC 1.5.1.52). Catalysed by staphylopine/pseudopaline/yersinopine dehydrogenase: T223_26730.

## Reaction sequence 104 (genes listed for only part of it)
Step 1: Sedoheptulose 7-phosphate <=> D-glycero-alpha-D-manno-Heptose 7-phosphate (R09769, EC 5.3.1.28). Catalysed by D-sedoheptulose 7-phosphate isomerase: T223_24540.
Step 2: D-glycero-alpha-D-manno-Heptose 7-phosphate <=> D-glycero-alpha-D-manno-Heptose 1,7-bisphosphate. Reaction R09770. No gene is listed for this step.
Step 3: D-glycero-alpha-D-manno-Heptose 1,7-bisphosphate <=> D-glycero-alpha-D-manno-Heptose 1-phosphate. D-glycero-alpha-D-manno-Heptose 1,7-bisphosphate + H2O <=> D-glycero-alpha-D-manno-Heptose 1-phosphate + Orthophosphate (R09771, EC 3.1.3.83). Catalysed by D-glycero-D-manno-heptose 1,7-bisphosphate phosphatase: T223_00030.
Step 4: D-glycero-alpha-D-manno-Heptose 1-phosphate <=> GDP-D-glycero-alpha-D-manno-heptose. Reaction R09772. No gene is listed for this step.

## Reaction sequence 105 (genes listed for only part of it)
Step 1: UDP-N-acetyl-alpha-D-glucosamine <=> UDP-N-acetyl-2-amino-2-deoxy-D-glucuronate. Reaction R00421. No gene is listed for this step.
Step 2: UDP-N-acetyl-2-amino-2-deoxy-D-glucuronate <=> UDP-N-acetyl-D-galactosaminuronic acid (R08706, EC 5.1.3.45). Catalysed by UDP-N-acetylglucosamine/UDP-N-acetyl-alpha-D-glucosaminouronate 4-epimerase: T223_09605.
Step 3: From the substrate of step 1: UDP-N-acetyl-alpha-D-glucosamine <=> UDP-N-acetyl-D-galactosamine (R00418, EC 5.1.3.7). Catalysed by UDP-N-acetylglucosamine/UDP-N-acetyl-alpha-D-glucosaminouronate 4-epimerase: T223_09605.
Step 4: UDP-N-acetyl-D-galactosamine <=> UDP-N-acetyl-D-galactosaminuronic acid. Reaction R06894. No gene is listed for this step.

## Reaction sequence 106 (genes listed for only part of it)
Step 1: S,S-Dimethyl-beta-propiothetin <=> 3-(Methylthio)propanoate. Reaction R10333. No gene is listed for this step.
Step 2: 3-(Methylthio)propanoate <=> 3-(Methylthio)propanoyl-CoA. ATP + 3-(Methylthio)propanoate + CoA <=> AMP + Diphosphate + 3-(Methylthio)propanoyl-CoA (R10820, EC 6.2.1.44). Catalysed by 3-(methylthio)propionyl---CoA ligase: T223_03765, T223_15830.
Step 3: 3-(Methylthio)propanoyl-CoA <=> 3-(Methylthio)acryloyl-CoA. 3-(Methylthio)propanoyl-CoA + Acceptor <=> 3-(Methylthio)acryloyl-CoA + Reduced acceptor (R11130, EC 1.3.99.41). Catalysed by 3-(methylsulfanyl)propanoyl-CoA dehydrogenase: T223_02555, T223_02560, T223_02565, T223_03760, T223_20580, T223_28535.
Step 4: 3-(Methylthio)acryloyl-CoA <=> Methanethiol + Acetaldehyde. Reaction R10936. No gene is listed for this step.

## Reaction sequence 107 (genes listed for only part of it)
Step 1: GDP-mannose <=> GDP-4-dehydro-6-deoxy-D-mannose. Reaction R00888. No gene is listed for this step.
Step 2: GDP-4-dehydro-6-deoxy-D-mannose <=> GDP-6-deoxy-D-mannose. GDP-6-deoxy-D-mannose + NAD+ <=> GDP-4-dehydro-6-deoxy-D-mannose + NADH + H+ (R03397, EC 1.1.1.281). Catalysed by GDP-4-dehydro-6-deoxy-D-mannose reductase: T223_29925. Alternatively: GDP-6-deoxy-D-mannose + NADP+ <=> GDP-4-dehydro-6-deoxy-D-mannose + NADPH + H+ (R03399, EC 1.1.1.281). Catalysed by GDP-4-dehydro-6-deoxy-D-mannose reductase: T223_29925.

## Further reactions
(25R)-3alpha,7alpha,12alpha-Trihydroxy-5beta-cholestan-26-oyl-CoA <=> (25S)-3alpha,7alpha,12alpha-Trihydroxy-5beta-cholestan-26-oyl-CoA (R08734, EC 5.1.99.4). Catalysed by alpha-methylacyl-CoA racemase: T223_21125.
(25R)-3alpha,7alpha-Dihydroxy-5beta-cholestanoyl-CoA <=> (25S)-3alpha,7alpha-Dihydroxy-5beta-cholestanoyl-CoA (R08739, EC 5.1.99.4). Catalysed by alpha-methylacyl-CoA racemase: T223_21125.
3-Hydroxypropionyl-CoA <=> Propenoyl-CoA. 3-Hydroxypropionyl-CoA <=> Propenoyl-CoA + H2O (R03045, EC 4.2.1.17). Catalysed by enoyl-CoA hydratase: T223_07170, T223_18930; 3-hydroxyacyl-CoA dehydrogenase / enoyl-CoA hydratase / 3-hydroxybutyryl-CoA epimerase: T223_18370; 3-hydroxyacyl-CoA dehydrogenase / enoyl-CoA hydratase / 3-hydroxybutyryl-CoA epimerase / enoyl-CoA isomerase: fadB.
Propenoyl-CoA <=> Propanoyl-CoA. Propanoyl-CoA + NADP+ <=> Propenoyl-CoA + NADPH + H+ (R00919, EC 1.3.1.-). Catalysed by acrylyl-CoA reductase (NADPH): T223_17850.
(3S)-Citramalyl-CoA <=> Acetyl-CoA + Pyruvate (R00237, EC 4.1.3.25). Catalysed by (S)-citramalyl-CoA lyase: T223_22660.
3-Oxo-OPC8-CoA <=> OPC6-CoA. OPC6-CoA + Acetyl-CoA <=> CoA + 3-Oxo-OPC8-CoA (R07891, EC 2.3.1.16). Catalysed by acetyl-CoA acyltransferase: T223_08030, fadA, T223_10715.
3-Oxo-OPC6-CoA <=> OPC4-CoA. OPC4-CoA + Acetyl-CoA <=> CoA + 3-Oxo-OPC6-CoA (R07895, EC 2.3.1.16). Catalysed by acetyl-CoA acyltransferase: T223_08030, fadA, T223_10715.
3-Oxo-OPC4-CoA <=> (+)-7-Isojasmonic acid CoA. (+)-7-Isojasmonic acid CoA + Acetyl-CoA <=> CoA + 3-Oxo-OPC4-CoA (R07899, EC 2.3.1.16). Catalysed by acetyl-CoA acyltransferase: T223_08030, fadA, T223_10715.
(R)-3-Hydroxybutanoyl-CoA <=> Crotonoyl-CoA. (R)-3-Hydroxybutanoyl-CoA <=> Crotonoyl-CoA + H2O (R03027, EC 4.2.1.55). Catalysed by 3-hydroxybutyryl-CoA dehydratase: T223_08850.
2-Oxoglutarate <=> L-Glutamate. L-Glutamate + NADP+ + H2O <=> 2-Oxoglutarate + Ammonia + NADPH + H+ (R00248, EC 1.4.1.13, 1.4.1.4). Catalysed by glutamate dehydrogenase (NADP+): T223_25390; glutamate synthase (NADPH) large chain: gltB (T223_27760); glutamate synthase (NADPH) small chain: T223_27755.
D-Erythrose 4-phosphate + Glycerone phosphate <=> Sedoheptulose 1,7-bisphosphate. Sedoheptulose 1,7-bisphosphate <=> Glycerone phosphate + D-Erythrose 4-phosphate (R01829, EC 4.1.2.13). Catalysed by fructose-bisphosphate aldolase, class II: T223_02810.
trans-Anhydromevalonate 5-phosphate <=> Isopentenyl phosphate. trans-Anhydromevalonate 5-phosphate <=> Isopentenyl phosphate + CO2 (R12895, EC 4.1.1.126). Catalysed by flavin prenyltransferase: T223_04685.
Phosphoenolpyruvate <=> Pyruvate. ATP + Pyruvate <=> ADP + Phosphoenolpyruvate (R00200, EC 2.7.1.40). Catalysed by pyruvate kinase: T223_20005, T223_24045.
Chorismate <=> Isochorismate (R01717, EC 5.4.4.2). Catalysed by salicylate biosynthesis isochorismate synthase: T223_03595.
1,4-Dihydroxy-2-naphthoyl-CoA <=> 1,4-Dihydroxy-2-naphthoate. 1,4-Dihydroxy-2-naphthoyl-CoA + H2O <=> 1,4-Dihydroxy-2-naphthoate + CoA (R07262, EC 3.1.2.28). Catalysed by 1,4-dihydroxy-2-naphthoyl-CoA hydrolase: T223_18985.
Delta1-Piperideine-2-carboxylate <=> L-Pipecolate. L-Pipecolate + NADP+ <=> Delta1-Piperideine-2-carboxylate + NADPH + H+ (R02203, EC 1.5.1.21). Catalysed by delta1-piperideine-2-carboxylate reductase: T223_20745.
L-Pipecolate <=> (S)-2,3,4,5-Tetrahydropyridine-2-carboxylate. (S)-2,3,4,5-Tetrahydropyridine-2-carboxylate <=> L-Pipecolate (R08414). Catalysed by L-pipecolate oxidase: T223_21935.
L-2-Aminoadipate 6-semialdehyde <=> L-2-Aminoadipate (R13037). Catalysed by L-aminoadipate-semialdehyde dehydrogenase: T223_21940.
L-2-Aminoadipate <=> 2-Oxoadipate. L-2-Aminoadipate + 2-Oxoglutarate <=> 2-Oxoadipate + L-Glutamate (R01939, EC 2.6.1.39). Catalysed by 2-aminoadipate transaminase: T223_18800.
2-Phosphoglycolate <=> Glycolate. 2-Phosphoglycolate + H2O <=> Glycolate + Orthophosphate (R01334, EC 3.1.3.18). Catalysed by phosphoglycolate phosphatase: T223_00340, T223_03080, T223_10540.
Glycolate + Oxygen <=> Glyoxylate + Hydrogen peroxide (R00475, EC 1.1.3.15). Catalysed by glycolate dehydrogenase FAD-linked subunit: T223_29390; glycolate dehydrogenase FAD-binding subunit: glcE (T223_29385); glycolate dehydrogenase iron-sulfur subunit: glcF (T223_29380).
Glyoxylate + L-Glutamate <=> 2-Oxoglutarate + Glycine. Glycine + 2-Oxoglutarate <=> Glyoxylate + L-Glutamate (R00372, EC 2.6.1.-). Catalysed by 2-aminoadipate transaminase: T223_18800.
Glyoxylate <=> Glycine. L-Alanine + Glyoxylate <=> Pyruvate + Glycine (R00369, EC 2.6.1.-). Catalysed by 2-aminoadipate transaminase: T223_18800.
Hydroxypyruvate <=> D-Glycerate. D-Glycerate + NADP+ <=> Hydroxypyruvate + NADPH + H+ (R01392, EC 1.1.1.79, 1.1.1.81). Catalysed by glyoxylate/hydroxypyruvate/2-ketogluconate reductase: T223_05300.
L-Proline <=> L-Prolyl-[pcp]. L-Proline + Peptidyl-carrier protein + ATP <=> L-Prolyl-[pcp] + AMP + Diphosphate (R06746, EC 6.2.1.53). Catalysed by L-proline---[L-prolyl-carrier protein] ligase: T223_13220.
L-Prolyl-[pcp] <=> Pyrrole-2-carbonyl-[pcp]. L-Prolyl-[pcp] + 2 Electron-transferring flavoprotein <=> Pyrrole-2-carbonyl-[pcp] + 2 Reduced electron-transferring flavoprotein (R06747, EC 1.3.8.14). Catalysed by L-prolyl-PCP dehydrogenase: T223_13215.
Uridine <=> alpha-D-Ribose 1-phosphate. Uridine + Orthophosphate <=> Uracil + alpha-D-Ribose 1-phosphate (R01876, EC 2.4.2.2). Catalysed by purine/pyrimidine-nucleoside phosphorylase: T223_19205.
D-Ribulose 1-phosphate <=> Glycerone phosphate. D-Ribulose 1-phosphate <=> Glycerone phosphate + Glycolaldehyde (R12696, EC 4.1.2.17). Catalysed by L-fuculose-phosphate aldolase: T223_01110.
Demethylmenaquinol <=> Menaquinol. Demethylmenaquinol + S-Adenosyl-L-methionine <=> Menaquinol + S-Adenosyl-L-homocysteine (R09736, EC 2.1.1.163). Catalysed by demethylmenaquinone methyltransferase / 2-methoxy-6-polyprenyl-1,4-benzoquinol methylase: ubiE.
D-Xylulose <=> D-Xylulose 5-phosphate. ATP + D-Xylulose <=> ADP + D-Xylulose 5-phosphate (R01639, EC 2.7.1.17). Catalysed by xylulokinase: T223_15135.
Tetracycline <=> Chlortetracycline. Tetracycline + FADH2 + Cl- + Oxygen + H+ <=> Chlortetracycline + FAD + 2 H2O (R11478, EC 1.14.19.49). Catalysed by tetracycline 7-halogenase / FADH2 O2-dependent halogenase: T223_13175, T223_13210.
2-(1,2-Epoxy-1,2-dihydrophenyl)acetyl-CoA <=> 2-Oxepin-2(3H)-ylideneacetyl-CoA (R09837, EC 5.3.3.18). Catalysed by 2-(1,2-epoxy-1,2-dihydrophenyl)acetyl-CoA isomerase: T223_27470.
3-Oxo-5,6-dehydrosuberyl-CoA <=> 5-Carboxy-2-pentenoyl-CoA. 3-Oxo-5,6-dehydrosuberyl-CoA + CoA <=> 5-Carboxy-2-pentenoyl-CoA + Acetyl-CoA (R09839, EC 2.3.1.223). Catalysed by 2-(1,2-epoxy-1,2-dihydrophenyl)acetyl-CoA isomerase: T223_27470.
5-Carboxy-2-pentenoyl-CoA <=> (3S)-3-Hydroxyadipyl-CoA. 5-Carboxy-2-pentenoyl-CoA + H2O <=> (3S)-3-Hydroxyadipyl-CoA (R06942, EC 4.2.1.17). Catalysed by enoyl-CoA hydratase: T223_07170, T223_18930; 3-hydroxyacyl-CoA dehydrogenase / enoyl-CoA hydratase / 3-hydroxybutyryl-CoA epimerase: T223_18370; 3-hydroxyacyl-CoA dehydrogenase / enoyl-CoA hydratase / 3-hydroxybutyryl-CoA epimerase / enoyl-CoA isomerase: fadB.
(3S)-3-Hydroxyadipyl-CoA <=> 3-Oxoadipyl-CoA. (3S)-3-Hydroxyadipyl-CoA + NAD+ <=> 3-Oxoadipyl-CoA + NADH + H+ (R06941, EC 1.1.1.157, 1.1.1.35). Catalysed by 3-hydroxybutyryl-CoA dehydrogenase: T223_07175; 3-hydroxyacyl-CoA dehydrogenase / enoyl-CoA hydratase / 3-hydroxybutyryl-CoA epimerase: T223_18370; 3-hydroxyacyl-CoA dehydrogenase / enoyl-CoA hydratase / 3-hydroxybutyryl-CoA epimerase / enoyl-CoA isomerase: fadB.
3-Oxoadipyl-CoA <=> Succinyl-CoA. Succinyl-CoA + Acetyl-CoA <=> CoA + 3-Oxoadipyl-CoA (R00829, EC 2.3.1.16). Catalysed by acetyl-CoA acyltransferase: T223_08030, fadA, T223_10715.

The pathway described above: Metabolic pathways - Pseudomonas aeruginosa LES431
KEGG pathway pael01100
